One subsystem of Seed292415_3_SEED_model (MedicineAndTheMicrobiome/AnalysisTools), a genome-scale metabolic model of Thiobacillus denitrificans ATCC 25259: 3 reactions and 6 genes.
The model file names no subsystems; reactions are grouped by the subsystem or pathway that their identifiers have in BiGG, VMH, KEGG or MetaCyc, so a group may be only a fragment of its pathway.

- H2O + Cys-Gly ⇌ L-Cysteine + Glycine in the cytosol. membrane alanyl aminopeptidase (EC 3.4.13.3), encoded by 0000000.0.peg.2028 or 0000000.0.peg.382 or 0000000.0.peg.408 or 0000000.0.peg.48.
- ATP + gamma-Glutamylcysteine + Glycine → H+ + GSH + Phosphate + ADP in the cytosol. gamma-L-Glutamyl-L-cysteine:glycine ligase (ADP-forming) (EC 6.3.2.3), encoded by 0000000.0.peg.2482.
- GSH + H2O ⇌ L-Glutamate + Cys-Gly in the cytosol. glutathione hydralase (periplasmic) (EC 3.4.11.4), encoded by 0000000.0.peg.1410.

Subsystem: Glutathione metabolism